Path2Models BMID000000142460: Folate biosynthesis
Organism: Mycobacterium canettii CIPT 140060008
21 reactions and 16 genes.
The model assigns no subsystems; reactions are grouped by the KEGG pathway of their KEGG reaction, so a group may be only a fragment of its pathway. Arrows are two-way because the pipeline did not curate directions.

reaction | equation | compartment | EC | gene rule | PMID
dihydrofolate:NAD+ oxidoreductase | H(+) + NADH(2-) + folate ⇌ dihydrofolate(2-) + NAD(+) | intracellular | 1.5.1.3 | BN44_60223 | -
5,6,7,8-tetrahydrofolate:NAD+ oxidoreductase | H(+) + NADH(2-) + dihydrofolate(2-) ⇌ (6S)-5,6,7,8-tetrahydrofolate + NAD(+) | intracellular | 1.5.1.3 | BN44_60223 | -
5,6,7,8-tetrahydrofolate:NAD+ oxidoreductase | 2 H(+) + 2 NADH(2-) + folate ⇌ (6S)-5,6,7,8-tetrahydrofolate + 2 NAD(+) | intracellular | 1.5.1.3 | BN44_60223 | -
5,6,7,8-tetrahydrofolate:NADP+ oxidoreductase | H(+) + dihydrofolate(2-) + NADPH ⇌ NADP(+) + (6S)-5,6,7,8-tetrahydrofolate | intracellular | 1.5.1.3 | BN44_60223 | -
dihydrofolate:NADP+ oxidoreductase | H(+) + NADPH + folate ⇌ dihydrofolate(2-) + NADP(+) | intracellular | 1.5.1.3 | BN44_60223 | -
7,8-dihydropteroate:L-glutamate ligase (ADP-forming) | H(+) + dihydrofolate(2-) + ADP + phosphate ⇌ ATP + L-glutamate + 7,8-dihydropteroate | intracellular | 6.3.2.12, 6.3.2.17 | BN44_50430 | -
2-amino-4-hydroxy-6-hydroxymethyl-7,8-dihydropteridine-diphosphate:4-aminobenzoate 2-amino-4-hydroxydihydropteridine-6-methenyltransferase | 2-Amino-4-hydroxy-6-hydroxymethyl-7,8-dihydropteridine diphosphate + 4-aminobenzoate ⇌ diphosphate(3-) + 7,8-dihydropteroate | intracellular | 2.5.1.15 | BN44_110104 or BN44_11348 | -
2-amino-4-hydroxy-6-hydroxymethyl-7,8-dihydropteridine:4-aminobenzoate 2-amino-4-hydroxydihydropteridine-6-methenyltransferase | H2O + 7,8-dihydropteroate ⇌ 4-aminobenzoate + 2-amino-6-(hydroxymethyl)-7,8-dihydropteridin-4-ol | intracellular | 2.5.1.15 | BN44_110104 or BN44_11348 | -
ATP:2-amino-4-hydroxy-6-hydroxymethyl-7,8-dihydropteridine 6'-pyrophosphotransferase | H(+) + 2-Amino-4-hydroxy-6-hydroxymethyl-7,8-dihydropteridine diphosphate + AMP ⇌ ATP + 2-amino-6-(hydroxymethyl)-7,8-dihydropteridin-4-ol | intracellular | 2.7.6.3 | BN44_110102 | -
2-amino-4-hydroxy-6-(D-erythro-1,2,3-trihydroxypropyl)-7,8-dihydropteridine glycolaldehyde-lyase | 7,8-dihydroneopterin ⇌ glycolaldehyde + 2-amino-6-(hydroxymethyl)-7,8-dihydropteridin-4-ol | intracellular | 4.1.2.25 | BN44_110103 | -
4-amino-4-deoxychorismate pyruvate-lyase | H(+) + pyruvate + 4-aminobenzoate ⇌ 4-amino-4-deoxychorismate(1-) | intracellular | 4.1.3.38 | BN44_10885 | -
chorismate:L-glutamine aminotransferase | chorismate(2-) + L-glutamine zwitterion ⇌ 4-amino-4-deoxychorismate(1-) + L-glutamate | intracellular | 2.6.1.85 | BN44_11119 | -
Tetrahydrofolyl-[Glu](n):L-glutamate gamma-ligase (ADP-forming) | Tetrahydrofolyl-[Glu](n) + ATP + L-glutamate ⇌ Tetrahydrofolyl-[Glu](n) + ADP + phosphate | intracellular | 6.3.2.17 | BN44_50430 | -
Tetrahydrofolate:L-glutamate gamma-ligase (ADP-forming) | ATP + (6S)-5,6,7,8-tetrahydrofolate + L-glutamate ⇌ a tetrahydrofolate-glutamate + ADP + phosphate | intracellular | 6.3.2.17 | BN44_50430 | -
GTP 8,9-lyase (cyclic pyranopterin monophosphate-forming) | H2O + GTP ⇌ diphosphate(3-) + cyclic pyranopterin monophosphate hydrate | intracellular | 4.1.99.18 | BN44_10946 or BN44_10951 or BN44_60628 or BN44_70120 or BN44_70122 | -
R09395 | cyclic pyranopterin monophosphate hydrate + 2 a sulfur acceptor ⇌ Molybdopterin | intracellular | - | BN44_10948 or BN44_70119 | -
5,6,7,8-tetrahydrofolate:NADP+ oxidoreductase | 2 H(+) + 2 NADPH + folate ⇌ 2 NADP(+) + (6S)-5,6,7,8-tetrahydrofolate | intracellular | 1.5.1.3 | BN44_60223 | -
2-Amino-4-hydroxy-6-(erythro-1,2,3-trihydroxypropyl) dihydropteridine triphosphate hydrolase | H(+) + H2O + 7,8-dihydroneopterin 3'-triphosphate(4-) ⇌ 2,5-Diamino-6-(5'-triphosphoryl-3',4'-trihydroxy-2'-oxopentyl)- amino-4-oxopyrimidine | intracellular | 3.5.4.16 | BN44_110105 | -
2,5-Diaminopyrimidine nucleoside triphosphate mutase | H(+) + triaminopyrimidine triphosphate ⇌ 2,5-Diamino-6-(5'-triphosphoryl-3',4'-trihydroxy-2'-oxopentyl)- amino-4-oxopyrimidine | intracellular | 3.5.4.16 | BN44_110105 | -
GTP 8,9-hydrolase | H(+) + H2O + GTP ⇌ Formamidopyrimidine nucleoside triphosphate | intracellular | 3.5.4.16 | BN44_110105 | -
formamidopyrimidine nucleoside triphosphate amidohydrolase | H2O + Formamidopyrimidine nucleoside triphosphate ⇌ 2 H(+) + formate + triaminopyrimidine triphosphate | intracellular | 3.5.4.16 | BN44_110105 | -